Biosynthesis of cofactors - Tenacibaculum finnmarkense
KEGG pathway tfi01240
Organism: Tenacibaculum finnmarkense (Prokaryotes > Bacteria > Bacteroidota > Tenacibaculum)
Derived from the reference map by orthology, which does not show that the pathway is active here.
Only part of this genome's gene assignments is listed here.
Class: Pathway map

Heme biosynthesis, plants and bacteria, glutamate => heme (module M00121, complete in this genome)
1) L-Glutamate => L-Glutamyl-tRNA(Glu). tRNA(Glu) + L-Glutamate + ATP <=> L-Glutamyl-tRNA(Glu) + Diphosphate + AMP (R05578, EC 6.1.1.17). Catalysed by glutamyl-tRNA synthetase: gltX (PJJ26_00740).
2) L-Glutamyl-tRNA(Glu) => (S)-4-Amino-5-oxopentanoate. L-Glutamyl-tRNA(Glu) + NADPH + H+ <=> (S)-4-Amino-5-oxopentanoate + tRNA(Glu) + NADP+ (R04109, EC 1.2.1.70). Catalysed by glutamyl-tRNA reductase: hemA (PJJ26_04860).
3) (S)-4-Amino-5-oxopentanoate => 5-Aminolevulinate. 5-Aminolevulinate <=> (S)-4-Amino-5-oxopentanoate (R02272, EC 5.4.3.8). Catalysed by glutamate-1-semialdehyde 2,1-aminomutase: hemL (PJJ26_04875).
4) 5-Aminolevulinate => Porphobilinogen. 2 5-Aminolevulinate <=> Porphobilinogen + 2 H2O (R00036, EC 4.2.1.24). Catalysed by porphobilinogen synthase: hemB (PJJ26_04870).
5) Porphobilinogen => Hydroxymethylbilane. 4 Porphobilinogen + H2O <=> Hydroxymethylbilane + 4 Ammonia (R00084, EC 2.5.1.61). Catalysed by hydroxymethylbilane synthase: hemC (PJJ26_04865).
6) Hydroxymethylbilane => Uroporphyrinogen III. Hydroxymethylbilane <=> Uroporphyrinogen III + H2O (R03165, EC 4.2.1.75). Catalysed by uroporphyrinogen-III synthase: PJJ26_01530.
7) Uroporphyrinogen III => Coproporphyrinogen III. Uroporphyrinogen III <=> Coproporphyrinogen III + 4 CO2 (R03197, EC 4.1.1.37). Catalysed by uroporphyrinogen decarboxylase: hemE (PJJ26_04880).
8) Coproporphyrinogen III => Protoporphyrinogen IX. Coproporphyrinogen III + Oxygen <=> Protoporphyrinogen IX + 2 CO2 + 2 H2O (R03220, EC 1.3.3.3). Catalysed by coproporphyrinogen III oxidase: hemF (PJJ26_04895). Alternatively: Coproporphyrinogen III + 2 S-Adenosyl-L-methionine <=> Protoporphyrinogen IX + 2 CO2 + 2 L-Methionine + 2 5'-Deoxyadenosine (R06895, EC 1.3.98.3). Catalysed by oxygen-independent coproporphyrinogen III oxidase: hemN (PJJ26_10000).
9) Protoporphyrinogen IX => Protoporphyrin. Protoporphyrinogen IX + 3 Acceptor <=> Protoporphyrin + 3 Reduced acceptor (R12605, EC 1.3.99.-). Catalysed by protoporphyrinogen IX oxidase: PJJ26_04835.
10) Protoporphyrin => Heme. Protoporphyrin + Fe2+ <=> Heme + 2 H+ (R00310, EC 4.98.1.1). Catalysed by protoporphyrin/coproporphyrin ferrochelatase: hemH (PJJ26_04845).

Cobalamin biosynthesis, cobyrinate a,c-diamide => cobalamin (module M00122, complete in this genome)
1) Cob(II)yrinate a,c diamide => Adenosyl cobyrinate a,c diamide. 2 ATP + 2 Cob(II)yrinate a,c diamide + [Reduced NADPH---hemoprotein reductase] <=> 2 Triphosphate + 2 Adenosyl cobyrinate a,c diamide + [Oxidized NADPH---hemoprotein reductase] (R12184, EC 2.5.1.17). Catalysed by cob(I)alamin adenosyltransferase: PJJ26_05380, PJJ26_08525.
2) Adenosyl cobyrinate a,c diamide => Adenosyl cobyrinate hexaamide. Adenosyl cobyrinate a,c diamide + 4 L-Glutamine + 4 ATP + 4 H2O <=> Adenosyl cobyrinate hexaamide + 4 L-Glutamate + 4 Orthophosphate + 4 ADP (R05225, EC 6.3.5.10). Catalysed by adenosylcobyric acid synthase: PJJ26_05475.
3) Adenosyl cobyrinate hexaamide => Adenosyl cobinamide. ATP + Adenosyl cobyrinate hexaamide + (R)-1-Aminopropan-2-ol <=> ADP + Orthophosphate + Adenosyl cobinamide (R07302, EC 6.3.1.10). Catalysed by adenosylcobinamide-phosphate synthase: cbiB (PJJ26_05465).
4) Adenosyl cobinamide => Adenosyl cobinamide phosphate. Adenosyl cobinamide + ATP <=> Adenosyl cobinamide phosphate + ADP (R05221, EC 2.7.1.156). Catalysed by adenosylcobinamide kinase / adenosylcobinamide-phosphate guanylyltransferase: PJJ26_05110. Alternatively: Adenosyl cobinamide + GTP <=> Adenosyl cobinamide phosphate + GDP (R06558, EC 2.7.1.156). Catalysed by adenosylcobinamide kinase / adenosylcobinamide-phosphate guanylyltransferase: PJJ26_05110.
* Alternative to steps 3-4: Adenosyl cobyrinate hexaamide => Adenosyl cobinamide phosphate. Adenosyl cobyrinate hexaamide + D-1-Aminopropan-2-ol O-phosphate + ATP <=> Adenosyl cobinamide phosphate + ADP + Orthophosphate (R06529, EC 6.3.1.10). Catalysed by adenosylcobinamide-phosphate synthase: cbiB.
5) Adenosyl cobinamide phosphate => Adenosine-GDP-cobinamide. Adenosyl cobinamide phosphate + GTP <=> Adenosine-GDP-cobinamide + Diphosphate (R05222, EC 2.7.7.62). Catalysed by adenosylcobinamide kinase / adenosylcobinamide-phosphate guanylyltransferase: PJJ26_05110.
6) New starting compound: Dimethylbenzimidazole => N1-(5-Phospho-alpha-D-ribosyl)-5,6-dimethylbenzimidazole. Nicotinate D-ribonucleotide + Dimethylbenzimidazole <=> Nicotinate + N1-(5-Phospho-alpha-D-ribosyl)-5,6-dimethylbenzimidazole + H+ (R04148, EC 2.4.2.21). Catalysed by nicotinate-nucleotide--dimethylbenzimidazole phosphoribosyltransferase: cobT (PJJ26_05105).
7) N1-(5-Phospho-alpha-D-ribosyl)-5,6-dimethylbenzimidazole => alpha-Ribazole. N1-(5-Phospho-alpha-D-ribosyl)-5,6-dimethylbenzimidazole + H2O <=> alpha-Ribazole + Orthophosphate (R04594, EC 3.1.3.73). Catalysed by alpha-ribazole phosphatase: cobC (PJJ26_05095).
8) Adenosine-GDP-cobinamide + alpha-Ribazole => Cobamide coenzyme. Cobamide coenzyme + GMP <=> Adenosine-GDP-cobinamide + alpha-Ribazole (R05223, EC 2.7.8.26). Catalysed by adenosylcobinamide-GDP ribazoletransferase: PJJ26_05100.

Coenzyme A biosynthesis, pantothenate => CoA (module M00120, complete in this genome)
1) Pantothenate => D-4'-Phosphopantothenate. Reaction R03018.
2) D-4'-Phosphopantothenate => (R)-4'-Phosphopantothenoyl-L-cysteine. CTP + D-4'-Phosphopantothenate + L-Cysteine <=> CMP + Diphosphate + (R)-4'-Phosphopantothenoyl-L-cysteine (R04231, EC 6.3.2.5). Catalysed by phosphopantothenoylcysteine decarboxylase / phosphopantothenate---cysteine ligase: coaBC (PJJ26_07670).
3) (R)-4'-Phosphopantothenoyl-L-cysteine => Pantetheine 4'-phosphate. (R)-4'-Phosphopantothenoyl-L-cysteine <=> Pantetheine 4'-phosphate + CO2 (R03269, EC 4.1.1.36). Catalysed by phosphopantothenoylcysteine decarboxylase / phosphopantothenate---cysteine ligase: coaBC.
4) Pantetheine 4'-phosphate => Dephospho-CoA. ATP + Pantetheine 4'-phosphate <=> Diphosphate + Dephospho-CoA (R03035, EC 2.7.7.3). Catalysed by pantetheine-phosphate adenylyltransferase: coaD (PJJ26_07240).
5) Dephospho-CoA => CoA. ATP + Dephospho-CoA <=> ADP + CoA (R00130, EC 2.7.1.24). Catalysed by dephospho-CoA kinase: coaE (PJJ26_04620).

Lipoic acid biosynthesis, plants and bacteria, octanoyl-ACP => dihydrolipoyl-E2/H (module M00881, complete in this genome)
1) Octanoyl-[acp] => [Lipoyl-carrier protein E2]-N6-octanoyl-L-lysine. Octanoyl-[acp] + Lipoyl-carrier protein E2 <=> [Lipoyl-carrier protein E2]-N6-octanoyl-L-lysine + Acyl-carrier protein (R12427, EC 2.3.1.181). Catalysed by lipoyl(octanoyl) transferase: lipB (PJJ26_02815).
2) [Lipoyl-carrier protein E2]-N6-octanoyl-L-lysine => Enzyme N6-(dihydrolipoyl)lysine. [Lipoyl-carrier protein E2]-N6-octanoyl-L-lysine + [Fe-S] cluster scaffold protein carrying a [4Fe-4S]2+ cluster + 2 S-Adenosyl-L-methionine + 2 Reduced [2Fe-2S] ferredoxin + 8 H+ <=> Enzyme N6-(dihydrolipoyl)lysine + [Fe-S] cluster scaffold protein + 2 Hydrogen sulfide + 4 Fe2+ + 2 L-Methionine + 2 5'-Deoxyadenosine + 2 Oxidized [2Fe-2S] ferredoxin (R12423, EC 2.8.1.8). Catalysed by lipoyl synthase: lipA (PJJ26_06950).
3) From the substrate of step 1: Octanoyl-[acp] => [Glycine cleavage system H]-N6-octanoyl-L-lysine. Octanoyl-[acp] + Glycine cleavage system H <=> [Glycine cleavage system H]-N6-octanoyl-L-lysine + Acyl-carrier protein (R12428, EC 2.3.1.181). Catalysed by lipoyl(octanoyl) transferase: lipB.
4) [Glycine cleavage system H]-N6-octanoyl-L-lysine => Dihydrolipoylprotein. [Glycine cleavage system H]-N6-octanoyl-L-lysine + [Fe-S] cluster scaffold protein carrying a [4Fe-4S]2+ cluster + 2 S-Adenosyl-L-methionine + 2 Reduced [2Fe-2S] ferredoxin + 8 H+ <=> Dihydrolipoylprotein + [Fe-S] cluster scaffold protein + 2 Hydrogen sulfide + 4 Fe2+ + 2 L-Methionine + 2 5'-Deoxyadenosine + 2 Oxidized [2Fe-2S] ferredoxin (R12424, EC 2.8.1.8). Catalysed by lipoyl synthase: lipA.

Biotin biosynthesis, pimeloyl-ACP/CoA => biotin (module M00123, complete in this genome)
1) Pimeloyl-[acyl-carrier protein] => 8-Amino-7-oxononanoate. Reaction R10124.
2) New starting compound: Pimeloyl-CoA => 8-Amino-7-oxononanoate. Reaction R03210.
3) 8-Amino-7-oxononanoate => 7,8-Diaminononanoate. S-Adenosyl-L-methionine + 8-Amino-7-oxononanoate <=> S-Adenosyl-4-methylthio-2-oxobutanoate + 7,8-Diaminononanoate (R03231, EC 2.6.1.62). Catalysed by adenosylmethionine---8-amino-7-oxononanoate aminotransferase: bioA (PJJ26_01905).
4) 7,8-Diaminononanoate => Dethiobiotin. ATP + 7,8-Diaminononanoate + CO2 <=> ADP + Orthophosphate + Dethiobiotin (R03182, EC 6.3.3.3). Catalysed by dethiobiotin synthetase: bioD (PJJ26_01910).
5) Dethiobiotin => Biotin. Dethiobiotin + Sulfur donor + 2 S-Adenosyl-L-methionine + 2 e- + 2 H+ <=> Biotin + 2 L-Methionine + 2 5'-Deoxyadenosine (R01078, EC 2.8.1.6). Catalysed by biotin synthase: bioB (PJJ26_01890).

Cobalamin biosynthesis, anaerobic, uroporphyrinogen III => sirohydrochlorin => cobyrinate a,c-diamide (module M00924, partly present)
1) Uroporphyrinogen III => Precorrin 2. 2 S-Adenosyl-L-methionine + Uroporphyrinogen III <=> 2 S-Adenosyl-L-homocysteine + Precorrin 2 (R03194, EC 2.1.1.107). Catalysed by uroporphyrin-III C-methyltransferase: cobA (PJJ26_05730).
2) Precorrin 2 => Sirohydrochlorin. Precorrin 2 + NAD+ <=> Sirohydrochlorin + NADH + H+ (R03947, EC 1.3.1.76). Catalysed by precorrin-2 dehydrogenase: PJJ26_05735.
3) Sirohydrochlorin => Cobalt-sirohydrochlorin. Sirohydrochlorin + Cobalt ion <=> Cobalt-sirohydrochlorin + 2 H+ (R05807, EC 4.99.1.3). Catalysed by sirohydrochlorin cobaltochelatase: PJJ26_05435.
4) Cobalt-sirohydrochlorin => Cobalt-factor III. Cobalt-sirohydrochlorin + S-Adenosyl-L-methionine <=> Cobalt-factor III + S-Adenosyl-L-homocysteine (R05808, EC 2.1.1.151). Catalysed by precorrin-2/cobalt-factor-2 C20-methyltransferase: cobI (PJJ26_05430).
5) Cobalt-factor III => Cobalt-precorrin 4. Reaction R11580.
6) Cobalt-precorrin 4 => Cobalt-precorrin 5A. Reaction R05810.
7) Cobalt-precorrin 5A => Cobalt-precorrin 5B. Reaction R07772.
8) Cobalt-precorrin 5B => Cobalt-precorrin 6. Cobalt-precorrin 5B + S-Adenosyl-L-methionine <=> Cobalt-precorrin 6 + S-Adenosyl-L-homocysteine (R07773, EC 2.1.1.195). Catalysed by cobalt-precorrin-5B (C1)-methyltransferase: cbiD (PJJ26_05400).
9) Cobalt-precorrin 6 => Cobalt-dihydro-precorrin 6. Cobalt-precorrin 6 + NADH + H+ <=> Cobalt-dihydro-precorrin 6 + NAD+ (R05812, EC 1.3.1.106). Catalysed by precorrin-6A/cobalt-precorrin-6A reductase: PJJ26_05405.
10) Cobalt-dihydro-precorrin 6 => Cobalt-precorrin 7. Cobalt-dihydro-precorrin 6 + S-Adenosyl-L-methionine <=> Cobalt-precorrin 7 + S-Adenosyl-L-homocysteine + CO2 (R07774, EC 2.1.1.196). Catalysed by precorrin-6B C5,15-methyltransferase / cobalt-precorrin-6B C5,C15-methyltransferase: cbiE (PJJ26_05415).
11) Cobalt-precorrin 7 => Cobalt-precorrin 8. Cobalt-precorrin 7 + S-Adenosyl-L-methionine <=> Cobalt-precorrin 8 + S-Adenosyl-L-homocysteine (R07775, EC 2.1.1.289). Catalysed by precorrin-6B C5,15-methyltransferase / cobalt-precorrin-6B C5,C15-methyltransferase: cbiE.
12) Cobalt-precorrin 8 => Cobyrinate. Reaction R05814.
13) Cobyrinate => Cob(II)yrinate a,c diamide. Cobyrinate + 2 L-Glutamine + 2 ATP + 2 H2O <=> Cob(II)yrinate a,c diamide + 2 L-Glutamate + 2 ADP + 2 Orthophosphate (R05815, EC 6.3.5.11). Catalysed by cobyrinic acid a,c-diamide synthase: PJJ26_05385.

Riboflavin biosynthesis, plants and bacteria, GTP => riboflavin/FMN/FAD (module M00125, partly present)
1) GTP => 2,5-Diamino-6-(5-phospho-D-ribosylamino)pyrimidin-4(3H)-one. GTP + 4 H2O <=> Formate + 2,5-Diamino-6-(5-phospho-D-ribosylamino)pyrimidin-4(3H)-one + 2 Orthophosphate (R00425, EC 3.5.4.25). Catalysed by 3,4-dihydroxy 2-butanone 4-phosphate synthase / GTP cyclohydrolase II: ribB (PJJ26_08620).
2) 2,5-Diamino-6-(5-phospho-D-ribosylamino)pyrimidin-4(3H)-one => 5-Amino-6-(5'-phosphoribosylamino)uracil. 2,5-Diamino-6-(5-phospho-D-ribosylamino)pyrimidin-4(3H)-one + H2O <=> 5-Amino-6-(5'-phosphoribosylamino)uracil + Ammonia (R03459, EC 3.5.4.26). Catalysed by diaminohydroxyphosphoribosylaminopyrimidine deaminase / 5-amino-6-(5-phosphoribosylamino)uracil reductase: ribD (PJJ26_06410).
3) 5-Amino-6-(5'-phosphoribosylamino)uracil => 5-Amino-6-(5'-phospho-D-ribitylamino)uracil. 5-Amino-6-(5'-phospho-D-ribitylamino)uracil + NADP+ <=> 5-Amino-6-(5'-phosphoribosylamino)uracil + NADPH + H+ (R03458, EC 1.1.1.193). Catalysed by diaminohydroxyphosphoribosylaminopyrimidine deaminase / 5-amino-6-(5-phosphoribosylamino)uracil reductase: ribD.
4) 5-Amino-6-(5'-phospho-D-ribitylamino)uracil => 5-Amino-6-(1-D-ribitylamino)uracil. Reaction R07280.
5) New starting compound: D-Ribulose 5-phosphate => L-3,4-Dihydroxybutan-2-one 4-phosphate. D-Ribulose 5-phosphate <=> L-3,4-Dihydroxybutan-2-one 4-phosphate + Formate (R07281, EC 4.1.99.12). Catalysed by 3,4-dihydroxy 2-butanone 4-phosphate synthase / GTP cyclohydrolase II: ribB.
6) 5-Amino-6-(1-D-ribitylamino)uracil + L-3,4-Dihydroxybutan-2-one 4-phosphate => 6,7-Dimethyl-8-(D-ribityl)lumazine. 5-Amino-6-(1-D-ribitylamino)uracil + L-3,4-Dihydroxybutan-2-one 4-phosphate <=> 6,7-Dimethyl-8-(D-ribityl)lumazine + 2 H2O + Orthophosphate (R04457, EC 2.5.1.78). Catalysed by 6,7-dimethyl-8-ribityllumazine synthase: ribH (PJJ26_03905).
7) 6,7-Dimethyl-8-(D-ribityl)lumazine => Riboflavin. 2 6,7-Dimethyl-8-(D-ribityl)lumazine <=> Riboflavin + 5-Amino-6-(1-D-ribitylamino)uracil (R00066, EC 2.5.1.9). Catalysed by riboflavin synthase: PJJ26_11650.
8) Riboflavin => FMN. ATP + Riboflavin <=> ADP + FMN (R00549, EC 2.7.1.26). Catalysed by riboflavin kinase / FMN adenylyltransferase: PJJ26_13005.
9) FMN => FAD. ATP + FMN <=> Diphosphate + FAD (R00161, EC 2.7.7.2). Catalysed by riboflavin kinase / FMN adenylyltransferase: PJJ26_13005.

Menaquinone biosynthesis, chorismate (+ polyprenyl-PP) => menaquinol (module M00116, partly present)
1) Chorismate <=> Isochorismate. Reaction R01717.
2) Isochorismate => 2-Succinyl-5-enolpyruvyl-6-hydroxy-3-cyclohexene-1-carboxylate. Reaction R08165.
3) 2-Succinyl-5-enolpyruvyl-6-hydroxy-3-cyclohexene-1-carboxylate => (1R,6R)-6-Hydroxy-2-succinylcyclohexa-2,4-diene-1-carboxylate. Reaction R08166.
4) (1R,6R)-6-Hydroxy-2-succinylcyclohexa-2,4-diene-1-carboxylate => 2-Succinylbenzoate. 2-Succinylbenzoate + H2O <=> (1R,6R)-6-Hydroxy-2-succinylcyclohexa-2,4-diene-1-carboxylate (R04031, EC 4.2.1.113). Catalysed by o-succinylbenzoate synthase: PJJ26_04345.
5) 2-Succinylbenzoate => 2-Succinylbenzoyl-CoA. ATP + 2-Succinylbenzoate + CoA <=> AMP + Diphosphate + 2-Succinylbenzoyl-CoA (R04030, EC 6.2.1.26). Catalysed by o-succinylbenzoate---CoA ligase: PJJ26_04355.
6) 2-Succinylbenzoyl-CoA => 1,4-Dihydroxy-2-naphthoyl-CoA. 2-Succinylbenzoyl-CoA <=> 1,4-Dihydroxy-2-naphthoyl-CoA + H2O (R07263, EC 4.1.3.36). Catalysed by naphthoate synthase: PJJ26_03960.
7) 1,4-Dihydroxy-2-naphthoyl-CoA => 1,4-Dihydroxy-2-naphthoate. 1,4-Dihydroxy-2-naphthoyl-CoA + H2O <=> 1,4-Dihydroxy-2-naphthoate + CoA (R07262, EC 3.1.2.28). Catalysed by 1,4-dihydroxy-2-naphthoyl-CoA hydrolase: PJJ26_04665.
8) 1,4-Dihydroxy-2-naphthoate + all-trans-Polyprenyl diphosphate => Demethylmenaquinol. all-trans-Polyprenyl diphosphate + 1,4-Dihydroxy-2-naphthoate <=> Demethylmenaquinol + Diphosphate + CO2 (R10757, EC 2.5.1.74). Catalysed by 1,4-dihydroxy-2-naphthoate polyprenyltransferase: menA (PJJ26_04330).
9) Demethylmenaquinol => Menaquinol. Demethylmenaquinol + S-Adenosyl-L-methionine <=> Menaquinol + S-Adenosyl-L-homocysteine (R09736, EC 2.1.1.163). Catalysed by demethylmenaquinone methyltransferase / 2-methoxy-6-polyprenyl-1,4-benzoquinol methylase: ubiE (PJJ26_02085).

Pimeloyl-ACP biosynthesis, BioC-BioH pathway, malonyl-ACP => pimeloyl-ACP (module M00572, partly present)
1) Malonyl-[acyl-carrier protein] => Malonyl-[acp] methyl ester. Reaction R09543.
2) Malonyl-[acp] methyl ester => 3-Ketoglutaryl-[acp] methyl ester. Malonyl-[acp] methyl ester + Malonyl-[acyl-carrier protein] <=> 3-Ketoglutaryl-[acp] methyl ester + CO2 + Acyl-carrier protein (R10115, EC 2.3.1.179). Catalysed by 3-oxoacyl-[acyl-carrier-protein] synthase II: fabF (PJJ26_12025).
3) 3-Ketoglutaryl-[acp] methyl ester => 3-Hydroxyglutaryl-[acp] methyl ester. 3-Ketoglutaryl-[acp] methyl ester + NADPH + H+ <=> 3-Hydroxyglutaryl-[acp] methyl ester + NADP+ (R10116, EC 1.1.1.100). Catalysed by 3-oxoacyl-[acyl-carrier protein] reductase: fabG (PJJ26_06165).
4) 3-Hydroxyglutaryl-[acp] methyl ester => Enoylglutaryl-[acp] methyl ester. Reaction R10117.
5) Enoylglutaryl-[acp] methyl ester => Glutaryl-[acp] methyl ester. Enoylglutaryl-[acp] methyl ester + NADPH + H+ <=> Glutaryl-[acp] methyl ester + NADP+ (R10118, EC 1.3.1.10). Catalysed by enoyl-[acyl-carrier protein] reductase I: PJJ26_07655.
6) Glutaryl-[acp] methyl ester => 3-Ketopimeloyl-[acp] methyl ester. Glutaryl-[acp] methyl ester + Malonyl-[acyl-carrier protein] <=> 3-Ketopimeloyl-[acp] methyl ester + CO2 + Acyl-carrier protein (R10119, EC 2.3.1.179). Catalysed by 3-oxoacyl-[acyl-carrier-protein] synthase II: fabF.
7) 3-Ketopimeloyl-[acp] methyl ester => 3-Hydroxypimeloyl-[acp] methyl ester. 3-Ketopimeloyl-[acp] methyl ester + NADPH + H+ <=> 3-Hydroxypimeloyl-[acp] methyl ester + NADP+ (R10120, EC 1.1.1.100). Catalysed by 3-oxoacyl-[acyl-carrier protein] reductase: fabG.
8) 3-Hydroxypimeloyl-[acp] methyl ester => Enoylpimeloyl-[acp] methyl ester. Reaction R10121.
9) Enoylpimeloyl-[acp] methyl ester => Pimeloyl-[acyl-carrier protein] methyl ester. Enoylpimeloyl-[acp] methyl ester + NADPH + H+ <=> Pimeloyl-[acyl-carrier protein] methyl ester + NADP+ (R10122, EC 1.3.1.10). Catalysed by enoyl-[acyl-carrier protein] reductase I: PJJ26_07655.
10) Pimeloyl-[acyl-carrier protein] methyl ester => Pimeloyl-[acyl-carrier protein]. Reaction R09725.

NAD biosynthesis, aspartate => quinolinate => NAD (module M00115, partly present)
1) L-Aspartate => Iminoaspartate. Reaction R00481 or R07410 or R07407.
2) Iminoaspartate => Quinolinate. Reaction R04292.
3) Quinolinate => Nicotinate D-ribonucleotide. Nicotinate D-ribonucleotide + Diphosphate + CO2 <=> Quinolinate + 5-Phospho-alpha-D-ribose 1-diphosphate (R03348, EC 2.4.2.19). Catalysed by nicotinate-nucleotide pyrophosphorylase (carboxylating): nadC (PJJ26_04560).
4) Nicotinate D-ribonucleotide => Deamino-NAD+. ATP + Nicotinate D-ribonucleotide <=> Diphosphate + Deamino-NAD+ (R03005, EC 2.7.7.18). Catalysed by nicotinate-nucleotide adenylyltransferase: nadD (PJJ26_11790).
5) Deamino-NAD+ => NAD+. ATP + Deamino-NAD+ + Ammonia <=> AMP + Diphosphate + NAD+ (R00189, EC 6.3.1.5). Catalysed by NAD+ synthase: nadE (PJJ26_02750).

Pantothenate biosynthesis, valine/L-aspartate => pantothenate (module M00119, partly present)
1) L-Valine <=> 3-Methyl-2-oxobutanoic acid. Reaction R01214.
2) 3-Methyl-2-oxobutanoic acid => 2-Dehydropantoate. 5,10-Methylenetetrahydrofolate + 3-Methyl-2-oxobutanoic acid + H2O <=> Tetrahydrofolate + 2-Dehydropantoate (R01226, EC 2.1.2.11). Catalysed by 3-methyl-2-oxobutanoate hydroxymethyltransferase: panB (PJJ26_01875).
3) 2-Dehydropantoate => (R)-Pantoate. Reaction R02472.
4) New starting compound: L-Aspartate => beta-Alanine. L-Aspartate <=> beta-Alanine + CO2 (R00489, EC 4.1.1.11). Catalysed by aspartate 1-decarboxylase: PJJ26_12295.
5) (R)-Pantoate + beta-Alanine => Pantothenate. ATP + (R)-Pantoate + beta-Alanine <=> AMP + Diphosphate + Pantothenate (R02473, EC 6.3.2.1). Catalysed by pantoate--beta-alanine ligase: panC (PJJ26_12300).

Adenine ribonucleotide biosynthesis, IMP => ADP,ATP (module M00049, partly present)
1) IMP => N6-(1,2-Dicarboxyethyl)-AMP. GTP + IMP + L-Aspartate <=> GDP + Orthophosphate + N6-(1,2-Dicarboxyethyl)-AMP (R01135, EC 6.3.4.4). Catalysed by adenylosuccinate synthase: PJJ26_05845.
2) N6-(1,2-Dicarboxyethyl)-AMP => AMP. N6-(1,2-Dicarboxyethyl)-AMP <=> Fumarate + AMP (R01083, EC 4.3.2.2). Catalysed by adenylosuccinate lyase: purB (PJJ26_06610).
3) AMP => ADP. Reaction R00127 or R00333.
4) ADP => ATP. Reaction R00331.

Further reactions
* Precorrin 2 => Precorrin 3A. S-Adenosyl-L-methionine + Precorrin 2 <=> S-Adenosyl-L-homocysteine + Precorrin 3A + H+ (R03948, EC 2.1.1.130). Catalysed by precorrin-2/cobalt-factor-2 C20-methyltransferase: cobI.
* Precorrin 6X => Precorrin 6Y. Precorrin 6Y + NADP+ <=> Precorrin 6X + NADPH + H+ (R05150, EC 1.3.1.54). Catalysed by precorrin-6A/cobalt-precorrin-6A reductase: PJJ26_05405.
* Precorrin 6Y => Precorrin 8X. 2 S-Adenosyl-L-methionine + Precorrin 6Y <=> 2 S-Adenosyl-L-homocysteine + Precorrin 8X + CO2 (R05149, EC 2.1.1.132). Catalysed by precorrin-6B C5,15-methyltransferase / cobalt-precorrin-6B C5,C15-methyltransferase: cbiE.
* Hydrogenobyrinate => Hydrogenobyrinate a,c diamide. Hydrogenobyrinate + 2 L-Glutamine + 2 ATP + 2 H2O <=> Hydrogenobyrinate a,c diamide + 2 Orthophosphate + 2 L-Glutamate + 2 ADP (R05224, EC 6.3.5.9). Catalysed by cobyrinic acid a,c-diamide synthase: PJJ26_05385.
* Hydrogenobyrinate a,c diamide => Cob(II)yrinate a,c diamide. Hydrogenobyrinate a,c diamide + Cobalt ion + ATP + H2O <=> Cob(II)yrinate a,c diamide + Orthophosphate + ADP + H+ (R05227, EC 6.6.1.2). Catalysed by cobaltochelatase CobN: cobN (PJJ26_05365).
* L-Tyrosine => Iminoglycine. L-Tyrosine + S-Adenosyl-L-methionine + Reduced acceptor <=> Iminoglycine + 4-Cresol + 5'-Deoxyadenosine + L-Methionine + Acceptor (R10246, EC 4.1.99.19). Catalysed by 2-iminoacetate synthase: thiH (PJJ26_04485).
* 1-Deoxy-D-xylulose 5-phosphate + Iminoglycine + Thiocarboxy-[sulfur-carrier protein] => 2-[(2R,5Z)-2-Carboxy-4-methylthiazol-5(2H)-ylidene]ethyl phosphate. 1-Deoxy-D-xylulose 5-phosphate + Iminoglycine + Thiocarboxy-[sulfur-carrier protein] <=> 2-[(2R,5Z)-2-Carboxy-4-methylthiazol-5(2H)-ylidene]ethyl phosphate + Sulfur-carrier protein + 2 H2O (R10247, EC 2.8.1.10). Catalysed by thiazole synthase: PJJ26_04480.
* Thiamin monophosphate => Thiamin diphosphate. ATP + Thiamin monophosphate <=> ADP + Thiamin diphosphate (R00617, EC 2.7.4.16). Catalysed by thiamine-monophosphate kinase: thiL (PJJ26_11815).
* 2-Methoxy-6-all-trans-polyprenyl-1,4-benzoquinol => 5-Methoxy-2-methyl-3-(all-trans-polyprenyl)benzene-1,4-diol. S-Adenosyl-L-methionine + 2-Methoxy-6-all-trans-polyprenyl-1,4-benzoquinol <=> S-Adenosyl-L-homocysteine + 5-Methoxy-2-methyl-3-(all-trans-polyprenyl)benzene-1,4-diol (R09737, EC 2.1.1.201). Catalysed by demethylmenaquinone methyltransferase / 2-methoxy-6-polyprenyl-1,4-benzoquinol methylase: ubiE.
* Coproporphyrin III => Fe-coproporphyrin III. Fe-coproporphyrin III + 2 H+ <=> Coproporphyrin III + Fe2+ (R11329, EC 4.99.1.9). Catalysed by protoporphyrin/coproporphyrin ferrochelatase: hemH.
* 3-Hydroxy-L-kynurenine => 3-Hydroxyanthranilate. 3-Hydroxy-L-kynurenine + H2O <=> 3-Hydroxyanthranilate + L-Alanine (R02668, EC 3.7.1.3). Catalysed by kynureninase: kynU (PJJ26_09185).
* D-Fructose 6-phosphate => D-Mannose 6-phosphate. D-Mannose 6-phosphate <=> D-Fructose 6-phosphate (R00772, EC 5.3.1.8). Catalysed by mannose-6-phosphate isomerase: PJJ26_04155, manA (PJJ26_07245).
* 7,8-Dihydroneopterin => 6-(Hydroxymethyl)-7,8-dihydropterin. 7,8-Dihydroneopterin <=> Glycolaldehyde + 6-(Hydroxymethyl)-7,8-dihydropterin (R03504, EC 4.1.2.25). Catalysed by 7,8-dihydroneopterin aldolase/epimerase/oxygenase: folB (PJJ26_13220).
* 6-(Hydroxymethyl)-7,8-dihydropterin => Dihydropteroate. 6-(Hydroxymethyl)-7,8-dihydropterin + 4-Aminobenzoate <=> Dihydropteroate + H2O (R03066, EC 2.5.1.15). Catalysed by dihydropteroate synthase: folP (PJJ26_03260).
* 6-Hydroxymethyl-7,8-dihydropterin diphosphate => Dihydropteroate. 6-Hydroxymethyl-7,8-dihydropterin diphosphate + 4-Aminobenzoate <=> Diphosphate + Dihydropteroate (R03067, EC 2.5.1.15). Catalysed by dihydropteroate synthase: folP.
* UDP-glucose => UDP-glucuronate. UDP-glucose + H2O + 2 NAD+ <=> UDP-glucuronate + 2 NADH + 2 H+ (R00286, EC 1.1.1.22). Catalysed by UDPglucose 6-dehydrogenase: PJJ26_02995.
* 2-Oxo-3-hydroxy-4-phosphobutanoate <=> O-Phospho-4-hydroxy-L-threonine. O-Phospho-4-hydroxy-L-threonine + 2-Oxoglutarate <=> 2-Oxo-3-hydroxy-4-phosphobutanoate + L-Glutamate (R05085, EC 2.6.1.52). Catalysed by phosphoserine aminotransferase: serC (PJJ26_07440).
* L-Glutamine => Carbamoyl phosphate. 2 ATP + L-Glutamine + HCO3- + H2O <=> 2 ADP + Orthophosphate + L-Glutamate + Carbamoyl phosphate (R00575, EC 6.3.5.5). Catalysed by carbamoyl-phosphate synthase large subunit: carB (PJJ26_04990); carbamoyl-phosphate synthase small subunit: carA (PJJ26_04435).
* Carbamoyl phosphate => N-Carbamoyl-L-aspartate. Carbamoyl phosphate + L-Aspartate <=> Orthophosphate + N-Carbamoyl-L-aspartate (R01397, EC 2.1.3.2). Catalysed by aspartate carbamoyltransferase catalytic subunit: PJJ26_09350.
* Orotate + 5-Phospho-alpha-D-ribose 1-diphosphate => Orotidine 5'-phosphate. Orotidine 5'-phosphate + Diphosphate <=> Orotate + 5-Phospho-alpha-D-ribose 1-diphosphate (R01870, EC 2.4.2.10). Catalysed by orotate phosphoribosyltransferase: pyrE (PJJ26_09530).
* Orotidine 5'-phosphate => UMP. Orotidine 5'-phosphate <=> UMP + CO2 (R00965, EC 4.1.1.23). Catalysed by orotidine-5'-phosphate decarboxylase: pyrF (PJJ26_10385).
* GTP => (8S)-3',8-Cyclo-7,8-dihydroguanosine 5'-triphosphate. GTP + S-Adenosyl-L-methionine + Reduced acceptor <=> (8S)-3',8-Cyclo-7,8-dihydroguanosine 5'-triphosphate + 5'-Deoxyadenosine + L-Methionine + Acceptor (R09394, EC 4.1.99.22). Catalysed by GTP 3',8-cyclase: moaA (PJJ26_00855).
* (8S)-3',8-Cyclo-7,8-dihydroguanosine 5'-triphosphate => Precursor Z. (8S)-3',8-Cyclo-7,8-dihydroguanosine 5'-triphosphate + H2O <=> Precursor Z + Diphosphate (R11372, EC 4.6.1.17). Catalysed by cyclic pyranopterin monophosphate synthase: moaC (PJJ26_00845).
* 3-Aminopropanal => beta-Alanine. 3-Aminopropanal + NAD+ + H2O <=> beta-Alanine + NADH + H+ (R00904, EC 1.2.1.3). Catalysed by aldehyde dehydrogenase (NAD+): PJJ26_01945.
* 8-Amino-7-(carboxyamino)nonanoate => Dethiobiotin. 8-Amino-7-(carboxyamino)nonanoate + ATP <=> Dethiobiotin + ADP + Orthophosphate (R12934, EC 6.3.3.3). Catalysed by dethiobiotin synthetase: bioD.
* UMP <=> UDP. ATP + UMP <=> ADP + UDP (R00158, EC 2.7.4.22). Catalysed by uridylate kinase: pyrH (PJJ26_02305).
* Tetrahydrofolate => 5,10-Methylenetetrahydrofolate. 5,10-Methylenetetrahydrofolate + Glycine + H2O <=> Tetrahydrofolate + L-Serine (R00945, EC 2.1.2.1). Catalysed by glycine hydroxymethyltransferase: PJJ26_06265.
* 7,8-Dihydroneopterin 3'-triphosphate => 7,8-Dihydroneopterin. 7,8-Dihydroneopterin 3'-triphosphate + 3 H2O <=> 7,8-Dihydroneopterin + 3 Orthophosphate (R04620, EC 3.1.3.1). Catalysed by alkaline phosphatase D: PJJ26_02510.
* Heme => Heme O. Heme + H2O + trans,trans-Farnesyl diphosphate <=> Heme O + Diphosphate (R07411, EC 2.5.1.141). Catalysed by heme o synthase: cyoE (PJJ26_12105).
* Heme O => Heme A. Heme O + H2O + 2 Acceptor <=> Heme A + 2 Reduced acceptor (R07412, EC 1.17.99.9). Catalysed by heme a synthase: PJJ26_00925.
* GTP => 7,8-Dihydroneopterin 3'-triphosphate. GTP + H2O <=> 7,8-Dihydroneopterin 3'-triphosphate + Formate (R00424, EC 3.5.4.16). Catalysed by GTP cyclohydrolase IA: folE (PJJ26_04585).
* 7,8-Dihydroneopterin 3'-triphosphate => 6-Pyruvoyltetrahydropterin. 7,8-Dihydroneopterin 3'-triphosphate <=> 6-Pyruvoyltetrahydropterin + Triphosphate (R04286, EC 4.2.3.12). Catalysed by 6-pyruvoyltetrahydropterin/6-carboxytetrahydropterin synthase: PJJ26_01245.
* Enzyme N6-(dihydrolipoyl)lysine <=> Enzyme N6-(lipoyl)lysine. Enzyme N6-(dihydrolipoyl)lysine + NAD+ <=> Enzyme N6-(lipoyl)lysine + NADH + H+ (R07618, EC 1.8.1.4). Catalysed by dihydrolipoyl dehydrogenase: lpdA (PJJ26_08665), lpdA (PJJ26_10955).
* L-Methionine => S-Adenosyl-L-methionine. Orthophosphate + Diphosphate + S-Adenosyl-L-methionine <=> ATP + L-Methionine + H2O (R00177, EC 2.5.1.6). Catalysed by S-adenosylmethionine synthetase: metK (PJJ26_11305).
* Cob(I)alamin => Cobamide coenzyme. ATP + Cob(I)alamin <=> Triphosphate + Cobamide coenzyme (R01492, EC 2.5.1.17). Catalysed by cob(I)alamin adenosyltransferase: PJJ26_05380, PJJ26_08525.
* 3-(4-Hydroxyphenyl)pyruvate => Homogentisate. 3-(4-Hydroxyphenyl)pyruvate + Oxygen <=> Homogentisate + CO2 (R02521, EC 1.13.11.27). Catalysed by 4-hydroxyphenylpyruvate dioxygenase: hppD (PJJ26_01300).
* Reduced FMN => Dimethylbenzimidazole. Reduced FMN + Oxygen <=> Dimethylbenzimidazole + D-Erythrose 4-phosphate + H2O (R09083, EC 1.13.11.79). Catalysed by 5,6-dimethylbenzimidazole synthase: bluB (PJJ26_05420).

Modules complete in this genome
* Coenzyme A biosynthesis, pantothenate => CoA (M00120)
* Heme biosynthesis, plants and bacteria, glutamate => heme (M00121)
* Cobalamin biosynthesis, cobyrinate a,c-diamide => cobalamin (M00122)
* Biotin biosynthesis, pimeloyl-ACP/CoA => biotin (M00123)
* Lipoic acid biosynthesis, plants and bacteria, octanoyl-ACP => dihydrolipoyl-E2/H (M00881)
